One subsystem of SRR9274669.asm1 (Gibbons-Lab/2021_microbiome_course_data), a genome-scale metabolic model of an organism or community that the file does not name: 163 reactions and 93 genes.
The model file names no subsystems; reactions are grouped by the subsystem or pathway that their identifiers have in BiGG, VMH, KEGG or MetaCyc, so a group may be only a fragment of its pathway.

reaction | equation | compartment | EC | gene rule | PMID
2 Phosphoglycolate transport inout via proton symport | 2-Phosphoglycolate [extracellular space] + H+ [extracellular space] ⇌ 2-Phosphoglycolate [cytosol] + H+ [cytosol] | several | - | - | -
3 methylbutanoic acid transport H symport | 3 methylbutanoic acid [cytosol] + H+ [cytosol] ⇌ 3 methylbutanoic acid [extracellular space] + H+ [extracellular space] | several | - | - | -
Trans-4-Hydroxy-L-proline transport (transport mechanism unknown - evidence from biolog data) | Trans 4 Hydroxy L proline [extracellular space] ⇌ Trans 4 Hydroxy L proline [cytosol] | several | - | - | -
5-Dehydro-D-gluconate transport (transport mechanism unknown - evidence from biolog data) | 5-Dehydro-D-gluconate [extracellular space] ⇌ 5-Dehydro-D-gluconate [cytosol] | several | - | - | -
5 Methylthio D ribose transport inout via proton symport | 5-Methylthio-D-ribose [extracellular space] + H+ [extracellular space] → 5-Methylthio-D-ribose [cytosol] + H+ [cytosol] | several | - | - | -
Acetoacetate transport (transport mechanism unknown - evidence from biolog data) | Acetoacetate [extracellular space] ⇌ Acetoacetate [cytosol] | several | - | - | -
Dipeptide transport via ABC system ala-gln | Ala-Gln [extracellular space] + ATP [cytosol] + H2O [cytosol] → ADP [cytosol] + Ala-Gln [cytosol] + H+ [cytosol] + Phosphate [cytosol] | several | - | k141_191_57 | -
Dipeptide transport via ABC system ala-gly | L-alanylglycine [extracellular space] + ATP [cytosol] + H2O [cytosol] → ADP [cytosol] + L-alanylglycine [cytosol] + H+ [cytosol] + Phosphate [cytosol] | several | - | k141_191_57 | -
Dipeptide transport via ABC system ala-his | Ala-His [extracellular space] + ATP [cytosol] + H2O [cytosol] → ADP [cytosol] + Ala-His [cytosol] + H+ [cytosol] + Phosphate [cytosol] | several | - | k141_191_57 | -
Dipeptide transport via ABC system ala-leu | Ala-Leu [extracellular space] + ATP [cytosol] + H2O [cytosol] → ADP [cytosol] + Ala-Leu [cytosol] + H+ [cytosol] + Phosphate [cytosol] | several | - | k141_191_57 | -
Dipeptide transport via ABC system ala-thr | Ala-L-Thr-L [extracellular space] + ATP [cytosol] + H2O [cytosol] → ADP [cytosol] + Ala-L-Thr-L [cytosol] + H+ [cytosol] + Phosphate [cytosol] | several | - | k141_191_57 | -
L-alanine transport via ABC system | L-Alanine [extracellular space] + ATP [cytosol] + H2O [cytosol] → ADP [cytosol] + L-Alanine [cytosol] + H+ [cytosol] + Phosphate [cytosol] | several | - | k141_219_28 or k141_219_52 or k141_219_54 or k141_34_4 | -
L-arabinose transport via proton symport | L-Arabinose [extracellular space] + H+ [extracellular space] → L-Arabinose [cytosol] + H+ [cytosol] | several | - | k141_33_25 or k141_63_139 | -
L asparagine reversible transport via proton symport | L-Asparagine [extracellular space] + H+ [extracellular space] → L-Asparagine [cytosol] + H+ [cytosol] | several | - | k141_78_10 | -
L-aspartate transport via ABC system | L-Aspartate [extracellular space] + ATP [cytosol] + H2O [cytosol] → ADP [cytosol] + L-Aspartate [cytosol] + H+ [cytosol] + Phosphate [cytosol] | several | 3.6.3.21 | k141_219_28 or k141_219_54 or k141_34_4 or k141_37_6 | -
L aspartate reversible transport via proton symport | L-Aspartate [extracellular space] + H+ [extracellular space] → L-Aspartate [cytosol] + H+ [cytosol] | several | - | k141_78_10 | -
Biotin ABC transporter | ATP [cytosol] + Biotin [extracellular space] + H2O [cytosol] → ADP [cytosol] + Biotin [cytosol] + H+ [cytosol] + Phosphate [cytosol] | several | - | k141_70_10 | -
Calcium efflux  via ABC system | ATP [cytosol] + Calcium [cytosol] + H2O [cytosol] → ADP [cytosol] + Calcium [extracellular space] + H+ [cytosol] + Phosphate [cytosol] | several | 3.6.3.8 | k141_230_31 | -
Cadmium transport out via ABC system | ATP [cytosol] + Cadmium [cytosol] + H2O [cytosol] → ADP [cytosol] + Cadmium [extracellular space] + H+ [cytosol] + Phosphate [cytosol] | several | 3.6.3.3, 3.6.3.46 | k141_146_86 or k141_230_17 | -
Choline transport via ABC system | ATP [cytosol] + Choline [extracellular space] + H2O [cytosol] → ADP [cytosol] + Choline [cytosol] + H+ [cytosol] + Phosphate [cytosol] | several | - | k141_249_74 or (k141_233_20 and k141_249_74) | -
Choline sulfate transport in via ABC system | ATP [cytosol] + Choline sulfate [extracellular space] + H2O [cytosol] → ADP [cytosol] + Choline sulfate [cytosol] + H+ [cytosol] + Phosphate [cytosol] | several | - | k141_249_74 | -
COAt | CoA [extracellular space] ⇌ CoA [cytosol] | several | - | - | -
L-carnitine transport via ABC system | ATP [cytosol] + L-Carnitine [extracellular space] + H2O [cytosol] → ADP [cytosol] + L-Carnitine [cytosol] + H+ [cytosol] + Phosphate [cytosol] | several | - | k141_249_74 | -
L-cysteine transport via ABC system | ATP [cytosol] + L-Cysteine [extracellular space] + H2O [cytosol] → ADP [cytosol] + L-Cysteine [cytosol] + H+ [cytosol] + Phosphate [cytosol] | several | 3.6.3.21 | k141_219_28 or k141_219_54 or k141_34_4 or k141_37_6 | -
Major Facilitator(MFS) TCDB:2.A.1.14.6 | Chloride [extracellular space] ⇌ Chloride [cytosol] | several | - | k141_101_7 | -
D-alanine transport via proton symport | D-Alanine [extracellular space] + H+ [extracellular space] → D-Alanine [cytosol] + H+ [cytosol] | several | - | k141_273_3 | -
Dodecanoate transport via proton symport | Dodecanoate (n-C12:0) [periplasm] + H+ [periplasm] → Dodecanoate (n-C12:0) [cytosol] + H+ [cytosol] | several | - | - | -
Dipeptide transport via ABC system  ala asp | Ala L asp L [extracellular space] + ATP [cytosol] + H2O [cytosol] → ADP [cytosol] + Ala L asp L [cytosol] + H+ [cytosol] + Phosphate [cytosol] | several | - | k141_191_57 | -
Dipeptide transport via ABC system  gly glu | ATP [cytosol] + Gly glu L [extracellular space] + H2O [cytosol] → ADP [cytosol] + Gly glu L [cytosol] + H+ [cytosol] + Phosphate [cytosol] | several | - | k141_191_57 | -
Dipeptide transport via ABC system  met ala | ATP [cytosol] + H2O [cytosol] + Met L ala L C8H16N2O3S [extracellular space] → ADP [cytosol] + H+ [cytosol] + Met L ala L C8H16N2O3S [cytosol] + Phosphate [cytosol] | several | - | k141_191_57 | -
Dipeptide transport via ABC system  gly asp | ATP [cytosol] + Gly asp L [extracellular space] + H2O [cytosol] → ADP [cytosol] + Gly asp L [cytosol] + H+ [cytosol] + Phosphate [cytosol] | several | - | k141_191_57 | -
Dipeptide transport via ABC system  gly pro L | ATP [cytosol] + Gly pro L C7H12N2O3 [extracellular space] + H2O [cytosol] → ADP [cytosol] + Gly pro L C7H12N2O3 [cytosol] + H+ [cytosol] + Phosphate [cytosol] | several | - | k141_191_57 | -
Dipeptide transport via ABC system  cgly | ATP [cytosol] + Cys Gly [extracellular space] + H2O [cytosol] → ADP [cytosol] + Cys Gly [cytosol] + H+ [cytosol] + Phosphate [cytosol] | several | - | k141_191_57 | -
Dipeptide transport via ABC system  ala glu | Ala L glu L [extracellular space] + ATP [cytosol] + H2O [cytosol] → ADP [cytosol] + Ala L glu L [cytosol] + H+ [cytosol] + Phosphate [cytosol] | several | - | k141_191_57 | -
Dipeptide transport via ABC system  gly asn | ATP [cytosol] + Gly asn L [extracellular space] + H2O [cytosol] → ADP [cytosol] + Gly asn L [cytosol] + H+ [cytosol] + Phosphate [cytosol] | several | - | k141_191_57 | -
5-Deoxy-D-ribose transport by diffusion | 5'-deoxyribose [cytosol] → 5'-deoxyribose [extracellular space] | several | - | - | -
D-serine transport via proton symport | H+ [extracellular space] + D-Serine [extracellular space] → H+ [cytosol] + D-Serine [cytosol] | several | - | k141_273_3 | -
1-deoxy-d-xyluose transport | 1-deoxy-D-xylulose [extracellular space] ⇌ 1-deoxy-D-xylulose [periplasm] | several | - | - | -
Iron (II) transport via ABC system | ATP [cytosol] + Fe2+ [extracellular space] + H2O [cytosol] → ADP [cytosol] + Fe2+ [cytosol] + H+ [cytosol] + Phosphate [cytosol] | several | - | k141_179_9 or k141_218_13 or k141_218_14 or k141_239_13 or (k141_218_13 and k141_63_106) | -
Iron (III) transport via ABC system | ATP [cytosol] + Iron (Fe3+) [extracellular space] + H2O [cytosol] → ADP [cytosol] + Iron (Fe3+) [cytosol] + H+ [cytosol] + Phosphate [cytosol] | several | 3.6.3.30 | k141_218_14 or k141_267_9 or k141_28_117 or k141_63_107 or k141_89_83 or (k141_218_13 and k141_218_14) or (k141_218_13 and k141_89_83) or (k141_218_14 and k141_89_84) or (k141_89_83 and k141_89_84) | -
Iron  III  dicitrate transport via ABC system | ATP [cytosol] + 2 Citrate [extracellular space] + Iron (Fe3+) [extracellular space] + H2O [cytosol] → ADP [cytosol] + 2 Citrate [cytosol] + Iron (Fe3+) [cytosol] + H+ [cytosol] + Phosphate [cytosol] | several | - | k141_28_68 or (k141_218_14 and k141_36_3) or (k141_218_14 and k141_63_107) or (k141_36_3 and k141_89_83) or (k141_63_107 and k141_89_83) | -
D-fructose transport in via proton symport (periplasm) | D-Fructose [periplasm] + H+ [periplasm] → D-Fructose [cytosol] + H+ [cytosol] | several | - | k141_63_139 | -
D-galactonate transport via proton symport, reversible | D-Galactonate [extracellular space] + H+ [extracellular space] → D-Galactonate [cytosol] + H+ [cytosol] | several | - | k141_209_139 | -
Galactarate transport in via proton symport | D Galactarate [extracellular space] + H+ [extracellular space] → D Galactarate [cytosol] + H+ [cytosol] | several | - | - | -
Galactomannan transport via ABC system | ATP [cytosol] + Galactomannan(n=4 repeat units mannose, alpha-1,4 man) [extracellular space] + H2O [cytosol] → ADP [cytosol] + Galactomannan(n=4 repeat units mannose, alpha-1,4 man) [cytosol] + H+ [cytosol] + Phosphate [cytosol] | several | - | k141_219_54 | -
Galactomannan transport via ABC system | ATP [cytosol] + Galactomannan(n=6 repeat units mannose, alpha-1,4 man) [extracellular space] + H2O [cytosol] → ADP [cytosol] + Galactomannan(n=6 repeat units mannose, alpha-1,4 man) [cytosol] + H+ [cytosol] + Phosphate [cytosol] | several | - | k141_219_54 | -
Galactitol transport via PEP:Pyr PTS | Galactitol [extracellular space] + Phosphoenolpyruvate [cytosol] → Galactitol 1-phosphate [cytosol] + Pyruvate [cytosol] | several | - | k141_19_4 | -
Galactose transport via PTS | D-Galactose [extracellular space] + Phosphoenolpyruvate [cytosol] ⇌ D-Galactose 6-phosphate [cytosol] + Pyruvate [cytosol] | several | - | - | -
D-galacturonate transport via proton symport, reversible | D-Galacturonate [extracellular space] + H+ [extracellular space] → D-Galacturonate [cytosol] + H+ [cytosol] | several | - | k141_19_6 or k141_209_139 | -
D galactose transport in via proton symport | D-Galactose [extracellular space] + H+ [extracellular space] → D-Galactose [cytosol] + H+ [cytosol] | several | - | k141_118_1 or k141_121_49 or k141_63_139 | -
Glucomannan transport via ABC system | ATP [cytosol] + Glucomannan (n=4 repeat units, glc beta-1,4 man) [extracellular space] + H2O [cytosol] → ADP [cytosol] + Glucomannan (n=4 repeat units, glc beta-1,4 man) [cytosol] + H+ [cytosol] + Phosphate [cytosol] | several | - | k141_219_54 | -
Glucomannan transport via ABC system | ATP [cytosol] + Glucomannan (n=6 repeat units, glc beta-1,4 man) [extracellular space] + H2O [cytosol] → ADP [cytosol] + Glucomannan (n=6 repeat units, glc beta-1,4 man) [cytosol] + H+ [cytosol] + Phosphate [cytosol] | several | - | k141_219_54 | -
D-gluconate transport via proton symport, reversible | D-Gluconate [extracellular space] + H+ [extracellular space] → D-Gluconate [cytosol] + H+ [cytosol] | several | - | k141_80_10 | -
D-glucuronate transport via proton symport, reversible | D-Glucuronate [extracellular space] + H+ [extracellular space] → D-Glucuronate [cytosol] + H+ [cytosol] | several | - | k141_19_6 or k141_209_139 | -
L-glutamine transport via ABC system | ATP [cytosol] + L-Glutamine [extracellular space] + H2O [cytosol] → ADP [cytosol] + L-Glutamine [cytosol] + H+ [cytosol] + Phosphate [cytosol] | several | 3.6.3.21 | k141_190_34 or k141_219_28 or k141_219_54 or k141_247_72 or k141_34_4 or k141_37_6 | -
Glucan transport via ATP transporter | ATP [cytosol] + Beta-1,3/1,4-glucan (Barley, n=6, Glc beta1->3,4 Glc) [extracellular space] + H2O [cytosol] → ADP [cytosol] + Beta-1,3/1,4-glucan (Barley, n=6, Glc beta1->3,4 Glc) [cytosol] + H+ [cytosol] + Phosphate [cytosol] | several | - | - | -
Glucan transport via ATP transporter | ATP [cytosol] + Beta-1,3/1,4-glucan (Barley, n=4, Glc beta1->3,4 Glc) [extracellular space] + H2O [cytosol] → ADP [cytosol] + Beta-1,3/1,4-glucan (Barley, n=4, Glc beta1->3,4 Glc) [cytosol] + H+ [cytosol] + Phosphate [cytosol] | several | - | - | -
L-glutamate transport via ABC system | ATP [cytosol] + L-Glutamate [extracellular space] + H2O [cytosol] → ADP [cytosol] + L-Glutamate [cytosol] + H+ [cytosol] + Phosphate [cytosol] | several | 3.6.3.21 | k141_190_34 or k141_219_28 or k141_219_54 or k141_34_4 or k141_37_6 | -
Na+/glutamate symport | L-Glutamate [extracellular space] + Sodium [extracellular space] → L-Glutamate [cytosol] + Sodium [cytosol] | several | - | k141_120_38 | -
Glycerol 3 phosphate transport in via proton symport | Glycerol 3-phosphate [extracellular space] + H+ [extracellular space] → Glycerol 3-phosphate [cytosol] + H+ [cytosol] | several | - | k141_64_47 | -
Glycine betaine transport via ABC system | ATP [cytosol] + Glycine betaine [extracellular space] + H2O [cytosol] → ADP [cytosol] + Glycine betaine [cytosol] + H+ [cytosol] + Phosphate [cytosol] | several | - | k141_249_74 or (k141_233_20 and k141_249_74) or (k141_249_74 and k141_249_75) or (k141_249_74 and k141_249_75 and k141_249_76) | -
Gly-Cys ABC transporters | ATP [cytosol] + Gly-Cys [extracellular space] + H2O [cytosol] → ADP [cytosol] + Gly-Cys [cytosol] + Phosphate [cytosol] | several | - | k141_191_57 | -
Dipeptide transport via ABC system gly-gln | ATP [cytosol] + Gly-Gln [extracellular space] + H2O [cytosol] → ADP [cytosol] + Gly-Gln [cytosol] + H+ [cytosol] + Phosphate [cytosol] | several | - | k141_191_57 | -
Tripeptide transport | ATP [cytosol] + Glycine-glycine-glutamine tripeptide [extracellular space] + H2O [cytosol] → ADP [cytosol] + Glycine-glycine-glutamine tripeptide [cytosol] + H+ [cytosol] + Phosphate [cytosol] | several | - | k141_191_57 | -
Gly-Leu ABC transporters | ATP [cytosol] + Gly-Leu [extracellular space] + H2O [cytosol] → ADP [cytosol] + Gly-Leu [cytosol] + Phosphate [cytosol] | several | - | k141_191_57 | -
Dipeptide transport via ABC system gly-met | ATP [cytosol] + Gly-Met [extracellular space] + H2O [cytosol] → ADP [cytosol] + Gly-Met [cytosol] + H+ [cytosol] + Phosphate [cytosol] | several | - | k141_191_57 | -
Gly-Phe ABC transporters | ATP [cytosol] + Gly-Phe [extracellular space] + H2O [cytosol] → ADP [cytosol] + Gly-Phe [cytosol] + Phosphate [cytosol] | several | - | k141_191_57 | -
Gly-Try ABC transporters | ATP [cytosol] + Gly-Tyr [extracellular space] + H2O [cytosol] → ADP [cytosol] + Gly-Tyr [cytosol] + Phosphate [cytosol] | several | - | k141_191_57 | -
Glycine transport via ABC system | ATP [cytosol] + Glycine [periplasm] + H2O [cytosol] → ADP [cytosol] + Glycine [cytosol] + H+ [cytosol] + Phosphate [cytosol] | several | - | k141_120_11 or k141_37_6 | -
Glutathione transport | ATP [cytosol] + Reduced glutathione [extracellular space] + H2O [cytosol] → ADP [cytosol] + Reduced glutathione [cytosol] + H+ [cytosol] + Phosphate [cytosol] | several | - | k141_37_6 | -
H2s transport (diffusion) | Hydrogen sulfide [cytosol] ⇌ Hydrogen sulfide [extracellular space] | several | - | none (spontaneous) | -
Bicarbonate transport via ABC | ATP [cytosol] + H2O [cytosol] + Bicarbonate [extracellular space] → ADP [cytosol] + H+ [cytosol] + Bicarbonate [cytosol] + Phosphate [cytosol] | several | - | k141_200_19 | -
Heme transport via ABC system | ATP [cytosol] + H2O [cytosol] + Protoheme [extracellular space] → ADP [cytosol] + H+ [cytosol] + Protoheme [cytosol] + Phosphate [cytosol] | several | 3.6.3.41 | k141_63_106 | -
L-histidine transport via ABC system | ATP [cytosol] + H2O [cytosol] + L-Histidine [extracellular space] → ADP [cytosol] + H+ [cytosol] + L-Histidine [cytosol] + Phosphate [cytosol] | several | 3.6.3.21 | k141_219_28 or k141_219_54 or k141_34_4 | -
Hydroxymethl pyrimidine phosphate ABC transport | 4-Amino-5-hydroxymethyl-2-methylpyrimidine [extracellular space] + ATP [cytosol] + H2O [cytosol] → 4-Amino-5-hydroxymethyl-2-methylpyrimidine [cytosol] + ADP [cytosol] + H+ [cytosol] + Phosphate [cytosol] | several | - | k141_149_12 | -
Na+/succinate symporter | Sodium [extracellular space] + Succinate [extracellular space] → Sodium [cytosol] + Succinate [cytosol] | several | - | k141_28_31 | -
Ydroxyphenylacetate transport in via proton symporter | 4-Hydroxyphenylacetate [extracellular space] + H+ [extracellular space] → 4-Hydroxyphenylacetate [cytosol] + H+ [cytosol] | several | - | - | -
L-isoleucine transport via ABC system | ATP [cytosol] + H2O [cytosol] + L-Isoleucine [extracellular space] → ADP [cytosol] + H+ [cytosol] + L-Isoleucine [cytosol] + Phosphate [cytosol] | several | - | k141_219_28 or k141_219_52 or k141_219_54 or k141_34_4 | -
Inositol transport in via ABC transport | ATP [cytosol] + H2O [cytosol] + Myo-Inositol [extracellular space] → ADP [cytosol] + H+ [cytosol] + Myo-Inositol [cytosol] + Phosphate [cytosol] | several | - | k141_267_9 | -
Inositol transport in via proton symport | H+ [extracellular space] + Myo-Inositol [extracellular space] → H+ [cytosol] + Myo-Inositol [cytosol] | several | - | k141_118_1 | -
Cysteate transport via ABC system | L-Cysteate [extracellular space] + ATP [cytosol] + H2O [cytosol] → L-Cysteate [cytosol] + ADP [cytosol] + H+ [cytosol] + Phosphate [cytosol] | several | - | k141_239_13 | -
L-leucine transport via ABC system | ATP [cytosol] + H2O [cytosol] + L-Leucine [extracellular space] → ADP [cytosol] + H+ [cytosol] + L-Leucine [cytosol] + Phosphate [cytosol] | several | - | k141_219_28 or k141_219_52 or k141_219_54 or k141_34_4 | -
L-leucine transport in via sodium symport | L-Leucine [periplasm] + Sodium [periplasm] ⇌ L-Leucine [cytosol] + Sodium [cytosol] | several | - | - | -
Lipoate transport via proton symport | H+ [extracellular space] + Lipoate [extracellular space] → H+ [cytosol] + Lipoate [cytosol] | several | - | k141_257_4 | -
Laminoribiose transport via ABC-transporter | ATP [cytosol] + H2O [cytosol] + Laminaribiose [extracellular space] → ADP [cytosol] + H+ [cytosol] + Laminaribiose [cytosol] + Phosphate [cytosol] | several | - | - | -
Tripeptide transport | ATP [cytosol] + H2O [cytosol] + Lysine-glutamine-glycine tripeptide [extracellular space] → ADP [cytosol] + H+ [cytosol] + Lysine-glutamine-glycine tripeptide [cytosol] + Phosphate [cytosol] | several | - | k141_191_57 | -
D-Malate transport (transport mechanism unknown - evidence from biolog data) | D-Malate [extracellular space] ⇌ D-Malate [cytosol] | several | - | - | -
L malate reversible transport via proton symport | H+ [extracellular space] + L-Malate [extracellular space] → H+ [cytosol] + L-Malate [cytosol] | several | - | k141_78_10 | -
Namalate symporter | L-Malate [extracellular space] + Sodium [extracellular space] → L-Malate [cytosol] + Sodium [cytosol] | several | - | k141_28_31 | -
Mannotetraose transport via ABC transporter | ATP [cytosol] + H2O [cytosol] + Mannotetraose [extracellular space] → ADP [cytosol] + H+ [cytosol] + Mannotetraose [cytosol] + Phosphate [cytosol] | several | - | - | -
L methionine R oxide transport via ABC system | ATP [cytosol] + H2O [cytosol] + L methionine R oxide [extracellular space] → ADP [cytosol] + H+ [cytosol] + L methionine R oxide [cytosol] + Phosphate [cytosol] | several | - | k141_249_74 | -
L methionine S oxide transport via ABC system | ATP [cytosol] + H2O [cytosol] + L Methionine S oxide [extracellular space] → ADP [cytosol] + H+ [cytosol] + L Methionine S oxide [cytosol] + Phosphate [cytosol] | several | - | k141_249_74 | -
L-methionine transport via ABC system | ATP [cytosol] + H2O [cytosol] + L-Methionine [extracellular space] → ADP [cytosol] + H+ [cytosol] + L-Methionine [cytosol] + Phosphate [cytosol] | several | - | k141_114_9 or k141_219_28 or k141_219_54 or k141_233_20 or k141_249_74 or k141_34_4 | -
Na+/fumarate symporter | Fumarate [extracellular space] + Sodium [extracellular space] → Fumarate [cytosol] + Sodium [cytosol] | several | - | k141_28_31 | -
Methanesulfonate transport via ABC system | ATP [cytosol] + H2O [cytosol] + Methanesulfonate [extracellular space] → ADP [cytosol] + H+ [cytosol] + Methanesulfonate [cytosol] + Phosphate [cytosol] | several | - | k141_239_13 | -
NADH: quinone oxidoreductas, NQR-type | 4 H+ [cytosol] + Sodium [cytosol] + NADH [cytosol] + Ubiquinone-8 [cytosol] → 3 H+ [periplasm] + Sodium [periplasm] + NAD+ [cytosol] + Ubiquinol-8 [cytosol] | several | - | k141_146_106 and k141_146_107 and k141_146_108 and k141_146_110 | -
Potassium/sodium symport system (periplasm) | Potassium [periplasm] + Sodium [periplasm] → Potassium [cytosol] + Sodium [cytosol] | several | - | k141_41_62 | -
Potassium transport via uniport (facilitated diffusion) | Potassium [extracellular space] ⇌ Potassium [cytosol] | several | - | k141_114_54 | -
NAKtr | Potassium [cytosol] + Sodium [extracellular space] → Potassium [extracellular space] + Sodium [cytosol] | several | - | k141_63_13 | -
Potassium ABC transporter | ATP [cytosol] + H2O [cytosol] + Potassium [extracellular space] → ADP [cytosol] + H+ [cytosol] + Potassium [cytosol] + Phosphate [cytosol] | several | 3.6.3.10, 3.6.3.12 | k141_135_10 or k141_267_1 or k141_267_2 or (k141_267_1 and k141_267_2 and k141_267_3) | -
Sodium proton antiporter (H:NA is 2) | 2 H+ [extracellular space] + Sodium [cytosol] → 2 H+ [cytosol] + Sodium [extracellular space] | several | - | k141_249_59 or k141_38_15 or (k141_20_14 and k141_249_59) | -
Ammonia ireversible transport (periplasm) | H+ [periplasm] + Ammonium [periplasm] → H+ [cytosol] + Ammonium [cytosol] | several | - | k141_28_26 | -
Octadecenoate transport via proton symport | H+ [periplasm] + Octadecenoate (n-C18:1) [periplasm] → H+ [cytosol] + Octadecenoate (n-C18:1) [cytosol] | several | - | - | -
OXAt_1 | Oxalate [extracellular space] ⇌ Oxalate [cytosol] | several | - | - | -
PIMEtr | Pimelate [extracellular space] → Pimelate [cytosol] | several | - | - | -
Phosphate transport via ABC system | ATP [cytosol] + H2O [cytosol] + Phosphate [extracellular space] → ADP [cytosol] + H+ [cytosol] + 2 Phosphate [cytosol] | several | 3.6.3.27 | k141_41_31 or k141_54_40 or k141_54_41 or k141_54_42 or (k141_54_41 and k141_54_42) or (k141_270_26 and k141_54_40 and k141_54_42) or (k141_54_39 and k141_54_40 and k141_54_42) or (k141_54_39 and k141_54_41 and k141_54_42) or (k141_54_40 and k141_54_41 and k141_54_42) or (k141_54_39 and k141_54_40 and k141_54_41 and k141_54_42) | -
Phosphate transport in/out via three Na+ symporter | 3 Sodium [extracellular space] + Phosphate [extracellular space] → 3 Sodium [cytosol] + Phosphate [cytosol] | several | - | k141_230_28 | -
Inorganic diphosphatase (sodium translocation) | H2O [cytosol] + Sodium [cytosol] + Diphosphate [cytosol] → H+ [cytosol] + Sodium [extracellular space] + 2 Phosphate [cytosol] | several | - | k141_92_35 | -
Propanoyl phosphate transport (transport mechanism unknown - evidence from biolog data) | Propanoyl phosphate [extracellular space] ⇌ Propanoyl phosphate [cytosol] | several | - | - | -
Diphosphate transport in via ABC system | ATP [cytosol] + H2O [cytosol] + Diphosphate [extracellular space] → ADP [cytosol] + H+ [cytosol] + Phosphate [cytosol] + Diphosphate [cytosol] | several | - | k141_54_39 and k141_54_40 and k141_54_42 | -
Diphosphate transporter, | H+ [extracellular space] + Diphosphate [extracellular space] → H+ [cytosol] + Diphosphate [cytosol] | several | - | k141_41_31 | -
L-proline transport via ABC system | ATP [cytosol] + H2O [cytosol] + L-Proline [extracellular space] → ADP [cytosol] + H+ [cytosol] + Phosphate [cytosol] + L-Proline [cytosol] | several | - | k141_219_28 or k141_219_54 or k141_34_4 or (k141_249_74 and k141_249_75) or (k141_249_74 and k141_249_75 and k141_249_76) | -
Putrescine transport via ABC system | ATP [cytosol] + H2O [cytosol] + Putrescine [extracellular space] → ADP [cytosol] + H+ [cytosol] + Phosphate [cytosol] + Putrescine [cytosol] | several | 3.6.3.31 | k141_28_117 or k141_89_84 or (k141_28_115 and k141_28_117) or (k141_28_116 and k141_28_117) or (k141_28_114 and k141_28_115 and k141_28_117) or (k141_28_115 and k141_28_116 and k141_28_117) or (k141_28_114 and k141_28_115 and k141_28_116 and k141_28_117) | -
Agmatine/putrescine antiporter (periplasm) | Agmatine [periplasm] + Putrescine [cytosol] ⇌ Agmatine [cytosol] + Putrescine [periplasm] | several | - | - | -
Raffinose transport in via proton symport | H+ [extracellular space] + Raffinose [extracellular space] → H+ [cytosol] + Raffinose [cytosol] | several | - | - | -
Riboflavin transport in via proton symport | H+ [extracellular space] + Riboflavin C17H20N4O6 [extracellular space] → H+ [cytosol] + Riboflavin C17H20N4O6 [cytosol] | several | - | k141_70_10 | -
SALCt | Salicylate [extracellular space] ⇌ Salicylate [cytosol] | several | - | - | -
Tripeptide transport | ATP [cytosol] + H2O [cytosol] + Serine-glutamine-glycine tripeptide [extracellular space] → ADP [cytosol] + H+ [cytosol] + Phosphate [cytosol] + Serine-glutamine-glycine tripeptide [cytosol] | several | - | k141_191_57 | -
L-serine transport via ABC system (periplasm) | ATP [cytosol] + H2O [cytosol] + L-Serine [periplasm] → ADP [cytosol] + H+ [cytosol] + Phosphate [cytosol] + L-Serine [cytosol] | several | - | k141_120_11 | -
Siderophore Mediated Iron Acquisition: Staphyloferrin A transport via ABC | ATP [cytosol] + H2O [cytosol] + Iron bound extracellular staphyloferrin B [extracellular space] → ADP [cytosol] + Fe2+ [cytosol] + H+ [cytosol] + Phosphate [cytosol] + Staphyloferrin B [cytosol] | several | - | k141_218_13 | -
STFRNBt | Staphyloferrin B [cytosol] → Staphyloferrin B [extracellular space] | several | - | - | -
Siderophore Mediated Iron Acquisition: Staphyloferrin B transport via ABC | ATP [cytosol] + H2O [cytosol] + Iron bound extracellular staphyloferrin A [extracellular space] → ADP [cytosol] + Fe2+ [cytosol] + H+ [cytosol] + Phosphate [cytosol] + Staphyloferrin A [cytosol] | several | - | k141_218_13 and k141_63_106 | -
Siderophore Mediated Iron Acquisition: Staphyloferrin A export | ATP [cytosol] + H2O [cytosol] + Staphyloferrin A [cytosol] → ADP [cytosol] + H+ [cytosol] + Phosphate [cytosol] + Staphyloferrin A [extracellular space] | several | - | k141_218_13 | -
Sulfate transport in via proton symport | H+ [extracellular space] + Sulfate [extracellular space] → H+ [cytosol] + Sulfate [cytosol] | several | - | k141_209_33 | -
Spermidine transport via ABC system | ATP [cytosol] + H2O [cytosol] + Spermidine [extracellular space] → ADP [cytosol] + H+ [cytosol] + Phosphate [cytosol] + Spermidine [cytosol] | several | 3.6.3.31 | k141_28_115 or k141_28_117 or (k141_28_115 and k141_28_117) or (k141_28_116 and k141_28_117) or (k141_28_114 and k141_28_115 and k141_28_117) or (k141_28_115 and k141_28_116 and k141_28_117) | -
Sulfate transport via ABC system | ATP [cytosol] + H2O [cytosol] + Sulfate [extracellular space] → ADP [cytosol] + H+ [cytosol] + Phosphate [cytosol] + Sulfate [cytosol] | several | 3.6.3.25 | k141_114_1 or k141_209_33 or k141_219_54 | -
Sulfur diffusion | Sulfur [extracellular space] ⇌ Sulfur [cytosol] | several | - | none (spontaneous) | -
D-tartrate transport (transport mechanism unknown - evidence from biolog data) | D-tartrate [extracellular space] ⇌ D-tartrate [cytosol] | several | - | - | -
Taurine transport via ABC system | ATP [cytosol] + H2O [cytosol] + Taurine [extracellular space] → ADP [cytosol] + H+ [cytosol] + Phosphate [cytosol] + Taurine [cytosol] | several | 3.6.3.36 | k141_239_13 | -
Thiamine transport via ABC system | ATP [cytosol] + H2O [cytosol] + Thiamin [extracellular space] → ADP [cytosol] + H+ [cytosol] + Phosphate [cytosol] + Thiamin [cytosol] | several | - | k141_149_12 | -
Alpha,alpha'-Trehalose 6-phosphate transport (transport mechanism unknown - evidence from biolog data) | Alpha,alpha'-Trehalose 6-phosphate [extracellular space] ⇌ Alpha,alpha'-Trehalose 6-phosphate [cytosol] | several | - | - | -
Urate permease | H+ [extracellular space] + Urate [extracellular space] → H+ [cytosol] + Urate [cytosol] | several | - | k141_190_42 or k141_273_7 | -
Uracil transport in via proton symport | H+ [extracellular space] + Uracil [extracellular space] → H+ [cytosol] + Uracil [cytosol] | several | - | k141_190_42 or k141_273_7 | -
L-valine transport via ABC system | ATP [cytosol] + H2O [cytosol] + L-Valine [extracellular space] → ADP [cytosol] + H+ [cytosol] + Phosphate [cytosol] + L-Valine [cytosol] | several | - | k141_219_28 or k141_219_52 or k141_219_54 or k141_34_4 | -
Xanthine transport in via proton symport | H+ [extracellular space] + Xanthine [extracellular space] → H+ [cytosol] + Xanthine [cytosol] | several | - | k141_190_42 or k141_273_7 | -
Xylotriose ABC transport | ATP [cytosol] + H2O [cytosol] + Xylotriose [extracellular space] → ADP [cytosol] + H+ [cytosol] + Phosphate [cytosol] + Xylotriose [cytosol] | several | - | k141_200_19 | -
Oligo-xylan ABC transport | ATP [cytosol] + H2O [cytosol] + Xylan (4 backbone units, 1 glcur side chain) [extracellular space] → ADP [cytosol] + H+ [cytosol] + Phosphate [cytosol] + Xylan (4 backbone units, 1 glcur side chain) [cytosol] | several | - | k141_200_19 | -
Xylobiose ABC transport | ATP [cytosol] + H2O [cytosol] + Xylobiose [extracellular space] → ADP [cytosol] + H+ [cytosol] + Phosphate [cytosol] + Xylobiose [cytosol] | several | - | k141_200_19 | -
D-xylose transport via ABC system | ATP [cytosol] + H2O [cytosol] + D-Xylose [extracellular space] → ADP [cytosol] + H+ [cytosol] + Phosphate [cytosol] + D-Xylose [cytosol] | several | - | k141_200_19 or k141_28_7 | -
D-xylose transport in via proton symport | H+ [extracellular space] + D-Xylose [extracellular space] → H+ [cytosol] + D-Xylose [cytosol] | several | - | k141_63_139 | -
Zinc transport via ABC system | ATP [cytosol] + H2O [cytosol] + Zinc [extracellular space] → ADP [cytosol] + H+ [cytosol] + Phosphate [cytosol] + Zinc [cytosol] | several | 3.6.3.5 | k141_230_17 or k141_247_82 or k141_36_3 or (k141_262_64 and k141_36_3) | -
Facilitated diffusion | Folate [extracellular space] → Folate [cytosol] | several | - | k141_70_10 | -
Acetoin transport via ABC system | R Acetoin [extracellular space] + ATP [cytosol] + H2O [cytosol] → R Acetoin [cytosol] + ADP [cytosol] + H+ [cytosol] + Phosphate [cytosol] | several | - | k141_114_9 or (k141_190_34 and k141_244_20) | -
Acetoin efflux  via ABC system | R Acetoin [cytosol] + ATP [cytosol] + H2O [cytosol] → R Acetoin [extracellular space] + ADP [cytosol] + H+ [cytosol] + Phosphate [cytosol] | several | - | k141_190_34 and k141_244_20 | -
Cobalt (Co+2) transport via diffusion (extracellular to cytoplasm) | Co2+ [cytosol] ⇌ Co2+ [extracellular space] | several | - | k141_64_20 or k141_92_38 | -
Cobalt transport via ABC system | ATP [cytosol] + Co2+ [extracellular space] + H2O [cytosol] → ADP [cytosol] + Co2+ [cytosol] + H+ [cytosol] + Phosphate [cytosol] | several | - | k141_146_140 or k141_247_82 or k141_70_10 | -
Copper transport via ABC system | ATP [cytosol] + Copper [extracellular space] + H2O [cytosol] → ADP [cytosol] + Copper [cytosol] + H+ [cytosol] + Phosphate [cytosol] | several | 3.6.3.4 | k141_146_86 | -
Copper export via ATPase | ATP [cytosol] + Copper [cytosol] + H2O [cytosol] → ADP [cytosol] + Copper [extracellular space] + H+ [cytosol] + Phosphate [cytosol] | several | 3.6.3.4 | k141_146_86 | -
LACLt2 | L-Lactate [extracellular space] ⇌ L-Lactate [cytosol] | several | - | k141_93_20 | -
Malate HNa lactate antiporter | 2 H+ [extracellular space] + L-Lactate [cytosol] + L-Malate [extracellular space] + Sodium [cytosol] → 2 H+ [cytosol] + L-Lactate [extracellular space] + L-Malate [cytosol] + Sodium [extracellular space] | several | - | k141_20_14 | -
D-methionine transport via ABC system | ATP [cytosol] + H2O [cytosol] + D-Methionine [extracellular space] → ADP [cytosol] + H+ [cytosol] + D-Methionine [cytosol] + Phosphate [cytosol] | several | - | k141_114_9 or k141_233_20 or k141_249_74 or (k141_219_54 and k141_249_75) | -
Methionine antiporter | H+ [extracellular space] + D-Methionine [cytosol] → H+ [cytosol] + D-Methionine [extracellular space] | several | - | k141_28_100 | -
Magnesium transport via ABC system | ATP [cytosol] + H2O [cytosol] + Magnesium [extracellular space] → ADP [cytosol] + H+ [cytosol] + Magnesium [cytosol] + Phosphate [cytosol] | several | 3.6.3.2 | k141_147_18 or k141_92_38 | -
Magnesium transport in/out via permease (no H+) | Magnesium [cytosol] ⇌ Magnesium [extracellular space] | several | - | k141_114_52 or k141_187_7 or k141_64_20 or k141_92_38 | -
Manganese transport via ABC system | ATP [cytosol] + H2O [cytosol] + Manganese [extracellular space] → ADP [cytosol] + H+ [cytosol] + Manganese [cytosol] + Phosphate [cytosol] | several | 3.6.3.35 | k141_191_59 or k141_36_3 or (k141_262_64 and k141_36_3) | -
Mn2t | 2 H+ [extracellular space] + Manganese [cytosol] → 2 H+ [cytosol] + Manganese [extracellular space] | several | - | k141_4_7 | -
Manganese transport in via proton symport | H+ [extracellular space] + Manganese [extracellular space] → H+ [cytosol] + Manganese [cytosol] | several | - | k141_4_7 | -
Molybdate transport via ABC system | ATP [cytosol] + H2O [cytosol] + Molybdate [extracellular space] → ADP [cytosol] + H+ [cytosol] + Molybdate [cytosol] + Phosphate [cytosol] | several | 3.6.3.29 | k141_19_34 or (k141_239_13 and k141_28_115) | -
T06232b | ATP [cytosol] + H2O [cytosol] + Molybdate [cytosol] → ADP [cytosol] + H+ [cytosol] + Molybdate [extracellular space] + Phosphate [cytosol] | several | 3.6.3.29 | k141_239_13 and k141_28_115 | -
Nickel transport via ABC system | ATP [cytosol] + H2O [cytosol] + Nickel [extracellular space] → ADP [cytosol] + H+ [cytosol] + Nickel [cytosol] + Phosphate [cytosol] | several | 3.6.3.24 | k141_37_6 | -
Nickel transport in/out via permease(noH+) | Nickel [cytosol] ⇌ Nickel [extracellular space] | several | - | k141_64_20 | -
D-ribose transport via ABC system | ATP [cytosol] + H2O [cytosol] + D-Ribose [extracellular space] → ADP [cytosol] + H+ [cytosol] + Phosphate [cytosol] + D-Ribose [cytosol] | several | 3.6.3.17 | k141_28_7 or k141_70_10 or k141_92_28 | -
D ribose transport out via ABC system | ATP [cytosol] + H2O [cytosol] + D-Ribose [cytosol] → ADP [cytosol] + H+ [cytosol] + Phosphate [cytosol] + D-Ribose [extracellular space] | several | - | k141_92_28 | -

Subsystem: Transport